One subsystem of P3_C11 (Mvgnu/glyclact), a genome-scale metabolic model of an organism or community that the file does not name: 3 reactions and 1 gene.
The model file names no subsystems; reactions are grouped by the subsystem or pathway that their identifiers have in BiGG, VMH, KEGG or MetaCyc, so a group may be only a fragment of its pathway.

reaction | equation | compartment | EC | gene rule | PMID
DH23t | 2,3-Dihydroxybenzoate [cytosol] + H+ [cytosol] → 2,3-dihydroxybenzoate [extracellular space] | several | - | - | -
Inorganic phosphate exchange, diffusion | Phosphate [cytosol] → Phosphate [extracellular space] | several | - | FEBAMMCA_00824 | -
Boundary reactions, cytosol, both ways: Biotin.

Subsystem: Transport of unknown mechanism